pyruvate fermentation to ethanol III in an organism or community that the file does not name
Subsystem of SRR22360815_bin.4 (ParkinsonLab/Chicken_microbiome), a genome-scale metabolic model of an organism or community that the file does not name. It holds 17 reactions and 1 gene.

1. Ethanol:NAD+ oxidoreductase, EC 1.1.1.1
   NAD + Ethanol <=> H+ + NADH + Acetaldehyde  (cytosol)
   Genes: k141_55619_2774_3931

2. Glycerol:NAD+ oxidoreductase, EC 1.1.1.1
   NAD + Glycerol <=> H+ + NADH + D-Glyceraldehyde  (cytosol)
   Genes: k141_55619_2774_3931

3. Retinol:NAD+ oxidoreductase, EC 1.1.1.1
   NAD + Retinol <=> H+ + NADH + Retinal  (cytosol)
   Genes: k141_55619_2774_3931

4. Propane-1,3-diol:NAD+ 1-oxidoreductase, EC 1.1.1.202
   H+ + NADH + Propanal <=> NAD + Optal  (cytosol)
   Genes: k141_55619_2774_3931

5. Phenylethylalcohol:NAD+ oxidoreductase, EC 1.1.1.1
   NAD + 2-phenylethanol <=> H+ + NADH + alpha-Tolualdehyde  (cytosol)
   Genes: k141_55619_2774_3931

6. 4-Hydroxyphenylethanol:NAD+ oxidoreductase, EC 1.1.1.1
   NAD + Tyrosol <=> H+ + NADH + 4-Hydroxyphenylacetaldehyde  (cytosol)
   Genes: k141_55619_2774_3931

7. rxn03282, EC 1.1.1.1
   NAD + 5beta-Cholestane-3alpha,7alpha,26-triol <=> H+ + NADH + 3alpha,7alpha-Dihydroxy-5beta-cholestan-26-al  (cytosol)
   Genes: k141_55619_2774_3931

8. 3,4-Dihydroxyphenylethyleneglycol:NAD+ oxidoreductase, EC 1.1.1.1
   NAD + 3,4-Dihydroxyphenylethyleneglycol <=> H+ + NADH + 3,4-Dihydroxymandelaldehyde  (cytosol)
   Genes: k141_55619_2774_3931

9. 3-Methylbutanol:NAD(P) oxidoreductase, EC 1.1.1.1
   NAD + Isoamyl alcohol <=> H+ + NADH + 3-Methylbutanal  (cytosol)
   Genes: k141_55619_2774_3931

10. 1-hydroxymethylnaphthalene:NAD+ oxidoreductase, EC 1.1.1.1
   NAD + 1-Naphthalenemethanol <=> H+ + NADH + 1-Naphthaldehyde  (cytosol)
   Genes: k141_55619_2774_3931

11. (2-naphthyl)methanol:NAD+ oxidoreductase, EC 1.1.1.1
   NAD + (2-Naphthyl)methanol <=> H+ + NADH + 2-Naphthaldehyde  (cytosol)
   Genes: k141_55619_2774_3931

12. Trichloroethanol:NAD+ oxidoreductase, EC 1.1.1.1
   H+ + NADH + Chloral hydrate => H2O + NAD + Trichloroethanol  (cytosol)
   Genes: k141_55619_2774_3931

13. alcophosphamide:NAD+ oxidoreductase, EC 1.1.1.1
   H+ + NADH + Aldophosphamide <=> NAD + Alcophosphamide  (cytosol)
   Genes: k141_55619_2774_3931

14. 2-phenyl-1,3-propanediol monocarbamate:NAD+ oxidoreductase, EC 1.1.1.1
   NAD + 2-Phenyl-1,3-propanediol monocarbamate <=> H+ + NADH + 3-Carbamoyl-2-phenylpropionaldehyde  (cytosol)
   Genes: k141_55619_2774_3931

15. 4-hydroxy-5-phenyltetrahydro-1,3-oxazin-2-one:NAD+ oxidoreductase, EC 1.1.1.1
   NAD + 4-Hydroxy-5-phenyltetrahydro-1,3-oxazin-2-one <=> H+ + NADH + 5-Phenyl-1,3-oxazinane-2,4-dione  (cytosol)
   Genes: k141_55619_2774_3931

16. trans-3-Chloro-2-propene-1-ol:NAD+ oxidoreductase, EC 1.1.1.1
   NAD + trans-3-Chloro-2-propene-1-ol <=> H+ + NADH + 3-Chloroallyl aldehyde  (cytosol)
   Genes: k141_55619_2774_3931

17. cis-3-Chloro-2-propene-1-ol:NAD+ oxidoreductase, EC 1.1.1.1
   NAD + cis-3-Chloro-2-propene-1-ol <=> H+ + NADH + cis-3-Chloroallyl aldehyde  (cytosol)
   Genes: k141_55619_2774_3931